Fatty acid biosynthesis in Paracoccus denitrificans
Subsystem of Paracoccus_denitrificans (SergioBordel/ModelParacoccus), a genome-scale metabolic model of Paracoccus denitrificans. It holds 27 reactions and 16 genes.
The model file names no subsystems; reactions are grouped by the subsystem or pathway that their identifiers have in BiGG, VMH, KEGG or MetaCyc, so a group may be only a fragment of its pathway.

- ATP + CoA + Palmitate -> PPi + AMP + H+ + Palmitoyl-CoA in the cytosol_0. Palmitate:CoA ligase (AMP-forming) (EC 6.2.1.3), encoded by 6666666.653812.peg.1046 or 6666666.653812.peg.5073 or 6666666.653812.peg.1330 or 6666666.653812.peg.1090 or 6666666.653812.peg.1757 or 6666666.653812.peg.2056 or 6666666.653812.peg.3326 or 6666666.653812.peg.48 or 6666666.653812.peg.5005 or 6666666.653812.peg.1046 or 6666666.653812.peg.5073 or 6666666.653812.peg.1330 or 6666666.653812.peg.1090 or 6666666.653812.peg.1757 or 6666666.653812.peg.2056 or 6666666.653812.peg.3326 or 6666666.653812.peg.48 or 6666666.653812.peg.5005 or 6666666.653812.peg.1046 or 6666666.653812.peg.5073 or 6666666.653812.peg.1330 or 6666666.653812.peg.1090 or 6666666.653812.peg.1757 or 6666666.653812.peg.2056 or 6666666.653812.peg.3326 or 6666666.653812.peg.48 or 6666666.653812.peg.5005 or 6666666.653812.peg.1046 or 6666666.653812.peg.5073 or 6666666.653812.peg.1330 or 6666666.653812.peg.1090 or 6666666.653812.peg.1757 or 6666666.653812.peg.2056 or 6666666.653812.peg.3326 or 6666666.653812.peg.48 or 6666666.653812.peg.5005 or 6666666.653812.peg.1046 or 6666666.653812.peg.5073 or 6666666.653812.peg.1330 or 6666666.653812.peg.1090 or 6666666.653812.peg.1757 or 6666666.653812.peg.2056 or 6666666.653812.peg.3326 or 6666666.653812.peg.48 or 6666666.653812.peg.5005 or 6666666.653812.peg.1046 or 6666666.653812.peg.5073 or 6666666.653812.peg.1330 or 6666666.653812.peg.1090 or 6666666.653812.peg.1757 or 6666666.653812.peg.2056 or 6666666.653812.peg.3326 or 6666666.653812.peg.48 or 6666666.653812.peg.5005.
- CoA + H+ + hexadecanoyl-acp <-> Palmitoyl-CoA + ACP in the cytosol_0. Acyl carrier protein acetyltransferase, encoded by 6666666.653812.peg.1812 or 6666666.653812.peg.1812.
- H+ + Malonyl-CoA + ACP <-> CoA + Malonyl-acyl-carrierprotein- in the cytosol_0. Malonyl CoA acyl carrier protein S malonyltransferase (EC 2.3.1.39, 2.3.1.85, 2.3.1.86), encoded by 6666666.653812.peg.1812 or 6666666.653812.peg.1812.
- H+ + Hexanoyl-ACP + Malonyl-acyl-carrierprotein- -> CO2 + 3-oxooctanoyl-acp + ACP in the cytosol_0. hexanoyl acyl carrier protein malonyl acyl carrier protein C acyltransferase decarboxylating (EC 2.3.1.179, 2.3.1.180, 2.3.1.41), encoded by 6666666.653812.peg.2989 or 6666666.653812.peg.1904 or 6666666.653812.peg.1685.
- Acetyl-CoA + ACP <-> CoA + Acetyl-ACP in the cytosol_0. acetyl-CoA:[acyl-carrier-protein] S-acetyltransferase (EC 2.3.1.179, 2.3.1.180, 2.3.1.38), encoded by 6666666.653812.peg.2989 or 6666666.653812.peg.1904.
- Malonyl-acyl-carrierprotein- + Acetyl-ACP -> CO2 + Acetoacetyl-ACP + ACP in the cytosol_0. Acyl acyl carrier protein malonyl acyl carrier protein C acyltransferase decarboxylating (EC 2.3.1.179, 2.3.1.180, 2.3.1.41), encoded by 6666666.653812.peg.1685 or 6666666.653812.peg.1904 or 6666666.653812.peg.2989.
- H2O + Octanoyl-ACP <-> H+ + octanoate + ACP in the cytosol_0. fatty-acyl-ACP hydrolase (EC 3.1.2.-, 3.1.2.14), encoded by 6666666.653812.peg.19.
- H2O + Decanoyl-ACP <-> H+ + Decanoate + ACP in the cytosol_0. fatty-acyl-ACP hydrolase (EC 3.1.2.-, 3.1.2.14), encoded by 6666666.653812.peg.19.
- Decanoyl-ACP + Malonyl-acyl-carrierprotein- -> CO2 + 3-oxododecanoyl-acp + ACP in the cytosol_0. Decanoyl acyl carrier protein malonyl acyl carrier protein C acyltransferase decarboxylating (EC 2.3.1.179, 2.3.1.180, 2.3.1.41), encoded by 6666666.653812.peg.2989 or 6666666.653812.peg.1904 or 6666666.653812.peg.1685.
- Octanoyl-ACP + Malonyl-acyl-carrierprotein- -> CO2 + 3-oxodecanoyl-acp + ACP in the cytosol_0. Octanoyl acyl carrier protein malonyl acyl carrier protein C acyltransferase decarboxylating (EC 2.3.1.179, 2.3.1.180, 2.3.1.41), encoded by 6666666.653812.peg.2989 or 6666666.653812.peg.1904 or 6666666.653812.peg.1685.
- Butyryl-ACP + Malonyl-acyl-carrierprotein- -> CO2 + 3-Oxohexanoyl-[acp] + ACP in the cytosol_0. butyryl acyl carrier protein malonyl acyl carrier protein C acyltransferase decarboxylating (EC 2.3.1.179, 2.3.1.180, 2.3.1.41), encoded by 6666666.653812.peg.2989 or 6666666.653812.peg.1904 or 6666666.653812.peg.1685.
- Dodecanoyl-ACP + Malonyl-acyl-carrierprotein- -> CO2 + 3-oxotetradecanoyl-acp + ACP in the cytosol_0. dodecanoyl acyl carrier protein malonyl acyl carrier protein C acyltransferase decarboxylating (EC 2.3.1.179, 2.3.1.180, 2.3.1.41), encoded by 6666666.653812.peg.2989 or 6666666.653812.peg.1904 or 6666666.653812.peg.1685.
- NADPH + 3-oxotetradecanoyl-acp -> NADP + HMA in the cytosol_0. 3R 3 Hydroxytetradecanoyl acyl carrier protein NADP plus oxidoreductase (EC 1.1.1.100, 2.3.1.85, 2.3.1.86), no gene assigned.
- HMA -> H2O + (2E)-Tetradecenoyl-[acp] in the cytosol_0. (3R)-3-Hydroxypalmitoyl-[acyl-carrier-protein] hydro-lyase (EC 2.3.1.85, 2.3.1.86, 4.2.1.59), no gene assigned.
- NAD + Myristoyl-ACP <-> NADH + 2 H+ + (2E)-Tetradecenoyl-[acp] in the cytosol_0. Tetradecanoyl acyl carrier protein malonyl CoA C acyltransferasedecarboxylating oxoacyl and enoyl reducing (EC 1.3.1.9, 2.3.1.86), encoded by 6666666.653812.peg.1686 or 6666666.653812.peg.882.
- Myristoyl-ACP + Malonyl-acyl-carrierprotein- -> CO2 + 3-oxohexadecanoyl-acp + ACP in the cytosol_0. Tetradecanoyl acyl carrier protein malonyl acyl carrier protein C acyltransferase decarboxylating (EC 2.3.1.179, 2.3.1.180, 2.3.1.41), encoded by 6666666.653812.peg.1685 or 6666666.653812.peg.1904 or 6666666.653812.peg.2989.
- hexadecanoyl-acp + Malonyl-acyl-carrierprotein- -> 3-Oxooctadecanoyl-acp + CO2 + ACP in the cytosol_0. 3oxoacyl-acp synthase (c18:0) (EC 2.3.1.-, 2.3.1.179, 2.3.1.41), no gene assigned.
- D-3-Hydroxydodecanoyl-[acp] -> H2O + (2E)-Dodecenoyl-[acp] in the cytosol_0. (3R)-3-Hydroxybutanoyl-[acyl-carrier-protein] hydro-lyase (EC 2.3.1.85, 2.3.1.86, 4.2.1.58), no gene assigned.
- NADH + 2 H+ + (2E)-Dodecenoyl-[acp] -> NAD + Dodecanoyl-ACP in the cytosol_0. Dodecanoyl acyl carrier protein malonyl CoA C acyltransferasedecarboxylating oxoacyl and enoyl reducing (EC 1.3.1.9, 2.3.1.86), encoded by 6666666.653812.peg.882 or 6666666.653812.peg.1686.
- (R)-3-Hydroxyoctanoyl-[acyl-carrier protein] -> H2O + (2E)-Octenoyl-[acp] in the cytosol_0. (3R)-3-Hydroxybutanoyl-[acyl-carrier-protein] hydro-lyase (EC 2.3.1.85, 2.3.1.86, 4.2.1.58), no gene assigned.
- NADH + H+ + (2E)-Octenoyl-[acp] -> NAD + Octanoyl-ACP in the cytosol_0. Octanoyl acyl carrier protein malonyl CoA C acyltransferasedecarboxylating oxoacyl and enoyl reducing (EC 1.3.1.9, 2.3.1.86), encoded by 6666666.653812.peg.1686 or 6666666.653812.peg.882.
- NADH + H+ + (2E)-Octadecenoyl-[acp] -> NAD + Stearoyl-[acyl-carrier protein] in the cytosol_0. rxn07579 (EC 1.3.1.-, 1.3.1.9), no gene assigned.
- H2O + Stearoyl-[acyl-carrier protein] -> ocdca + ACP in the cytosol_0. rxn11700 (EC 3.1.2.14), no gene assigned.
- NADH + 2 H+ + (2E)-Decenoyl-[acp] -> NAD + Decanoyl-ACP in the cytosol_0. Decanoyl acyl carrier protein malonyl CoA C acyltransferasedecarboxylating oxoacyl and enoyl reducing (EC 1.3.1.9, 2.3.1.86), encoded by 6666666.653812.peg.882 or 6666666.653812.peg.1686.
- NADH + 2 H+ + But-2-enoyl-[acyl-carrier protein] -> NAD + Butyryl-ACP in the cytosol_0. Butyryl acyl carrier protein malonyl CoA C acyltransferasedecarboxylating oxoacyl and enoyl reducing (EC 1.3.1.9, 2.3.1.86), encoded by 6666666.653812.peg.1686 or 6666666.653812.peg.882.
- NADH + H+ + (2E)-Hexadecenoyl-[acp] -> NAD + hexadecanoyl-acp in the cytosol_0. Hexadecanoyl acyl carrier protein malonyl CoA C acyltransferasedecarboxylating oxoacyl and enoyl reducing (EC 1.3.1.9, 2.3.1.86), encoded by 6666666.653812.peg.1686 or 6666666.653812.peg.882.
- NADH + H+ + (2E)-Hexenoyl-[acp] -> NAD + Hexanoyl-ACP in the cytosol_0. Hexanoyl acyl carrier protein malonyl CoA C acyltransferasedecarboxylating oxoacyl and enoyl reducing (EC 1.3.1.9, 2.3.1.86), encoded by 6666666.653812.peg.1686 or 6666666.653812.peg.882.